Path2Models BMID000000141440: Aminoacyl-tRNA biosynthesis
Organism: Archaeoglobus profundus (strain DSM 5631 / JCM 9629 / NBRC 100127 / Av18)
27 reactions and 50 genes.
The model assigns no subsystems; reactions are grouped by the KEGG pathway of their KEGG reaction, so a group may be only a fragment of its pathway. Arrows are two-way because the pipeline did not curate directions.

- H(+) + ATP + L-cysteine zwitterion + tRNA(Cys) <-> diphosphate(3-) + AMP + L-cysteinyl-tRNA(Cys) in the intracellular. L-Cysteine:tRNA(Cys) ligase (AMP-forming) (EC 6.1.1.16), encoded by cysS [Arcpr_0443] or MetaCyc_GJI1_458_MONOMER.
- hydrogen sulfide + O-Phosphoseryl-tRNA(Cys) <-> phosphate + L-cysteinyl-tRNA(Cys) in the intracellular. O-phospho-L-seryl-tRNACys:hydrogen sulfide 2-aminopropanoate transferase (EC 2.5.1.73), encoded by pscS [Arcpr_0056].
- ATP + L-glutamate + tRNA(Glu) <-> diphosphate(3-) + AMP + L-glutamyl-tRNA(Glu) in the intracellular. L-glutamate:tRNA(Glu) ligase (AMP-forming) (EC 6.1.1.17, 6.1.1.24), encoded by ARCPR_RS02810 [Arcpr_0561] or MetaCyc_GJI1_577_MONOMER.
- H2O + ATP + L-glutamine zwitterion + L-glutamyl-tRNA(Glu) <-> 2 H(+) + ADP + L-glutamate + Gln-tRNA(Gln) + phosphate in the intracellular. Glu-tRNA(Gln):L-glutamine amido-ligase(ADP-forming) (EC 6.3.5.7), encoded by gatD [Arcpr_0228] or gatB [Arcpr_0503] or gatE [Arcpr_1077] or gatC [Arcpr_1309] or gatA [Arcpr_1310] or MetaCyc_GJI1_234_MONOMER or MetaCyc_GJI1_519_MONOMER or MetaCyc_GJI1_1112_MONOMER or MetaCyc_GJI1_1354_MONOMER or MetaCyc_GJI1_1355_MONOMER.
- H(+) + diphosphate(3-) + AMP + Gln-tRNA(Gln) <-> ATP + L-glutamine zwitterion + tRNA(Gln) in the intracellular. L-Glutamine:tRNA(Gln) ligase (AMP-forming) (EC 6.1.1.18), encoded by MetaCyc_GJI1_577_MONOMER.
- H2O + ATP + L-glutamine zwitterion + L-aspartyl-tRNA(Asn) <-> 2 H(+) + ADP + L-glutamate + Asn-tRNA(Asn) + phosphate in the intracellular. Asp-tRNA(Asn):L-glutamine amido-ligase (ADP-forming) (EC 6.3.5.6), encoded by gatB [Arcpr_0503] or gatC [Arcpr_1309] or gatA [Arcpr_1310] or MetaCyc_GJI1_234_MONOMER or MetaCyc_GJI1_519_MONOMER or MetaCyc_GJI1_1112_MONOMER or MetaCyc_GJI1_1354_MONOMER or MetaCyc_GJI1_1355_MONOMER.
- H(+) + diphosphate(3-) + AMP + Asn-tRNA(Asn) <-> L-asparagine zwitterion + ATP + tRNA(Asn) in the intracellular. L-Asparagine:tRNA(Asn) ligase (AMP-forming) (EC 6.1.1.22), no gene assigned.
- ATP + L-aspartate(1-) + tRNA(Asn) <-> diphosphate(3-) + AMP + L-aspartyl-tRNA(Asn) in the intracellular. L-Aspartate:tRNAAsp ligase (AMP-forming) (EC 6.1.1.-, 6.1.1.23), encoded by MetaCyc_GJI1_1029_MONOMER.
- ATP + L-aspartate(1-) + tRNA(Asp) <-> diphosphate(3-) + AMP + L-aspartyl-tRNA(Asn) in the intracellular. L-Aspartate:tRNA(Asp) ligase (AMP-forming) (EC 6.1.1.12, 6.1.1.23), encoded by aspS [Arcpr_0998] or MetaCyc_GJI1_1029_MONOMER.
- H(+) + diphosphate(3-) + AMP + L-isoleucyl-tRNA(Ile) <-> L-isoleucine zwitterion + ATP + tRNA(Ile) in the intracellular. L-Isoleucine:tRNA(Ile) ligase (AMP-forming) (EC 6.1.1.5), encoded by ileS [Arcpr_0361] or MetaCyc_GJI1_373_MONOMER.
- H(+) + diphosphate(3-) + AMP + L-histidyl-tRNA(His) <-> L-histidine zwitterion + ATP + tRNA(His) in the intracellular. L-Histidine:tRNA(His) ligase (AMP-forming) (EC 6.1.1.21), encoded by hisS [Arcpr_1598] or MetaCyc_GJI1_1647_MONOMER.
- H(+) + diphosphate(3-) + AMP + L-phenylalanyl-tRNA(Phe) <-> ATP + tRNA(Phe) + L-phenylalanine in the intracellular. L-Phenylalanine:tRNA(Ala) ligase (AMP-forming) (EC 6.1.1.20), encoded by pheS [Arcpr_0815] or pheT [Arcpr_1560] or MetaCyc_GJI1_833_MONOMER or MetaCyc_GJI1_1608_MONOMER.
- 2 H(+) + diphosphate(3-) + AMP + Arg-tRNA(Arg) <-> ATP + L-argininium(1+) + tRNA(Arg) in the intracellular. L-Arginine:tRNA(Arg) ligase (AMP-forming) (EC 6.1.1.19), encoded by argS [Arcpr_0103] or MetaCyc_GJI1_105_MONOMER.
- H(+) + diphosphate(3-) + AMP + glycyl-tRNA(Gly) <-> glycine + ATP + tRNA(Gly) in the intracellular. glycine:tRNA(Gly) ligase (AMP-forming) (EC 6.1.1.14), encoded by glyS [Arcpr_0214] or MetaCyc_GJI1_220_MONOMER.
- H(+) + diphosphate(3-) + AMP + L-seryl-tRNA(Ser) <-> ATP + L-serine + tRNA(Ser) in the intracellular. L-Serine:tRNA(Ser) ligase (AMP-forming) (EC 6.1.1.11), encoded by serS [Arcpr_0795] or MetaCyc_GJI1_813_MONOMER.
- H(+) + ATP + L-serine + tRNA(Sec) <-> diphosphate(3-) + AMP + L-seryl-tRNA(Sec) in the intracellular. L-serine:tRNASec ligase (AMP-forming) (EC 6.1.1.11), encoded by serS [Arcpr_0795] or MetaCyc_GJI1_813_MONOMER.
- H(+) + diphosphate(3-) + AMP + Met-tRNA(Met) <-> ATP + L-methionine zwitterion + tRNA(Met) in the intracellular. L-Methionine:tRNAMet ligase (AMP-forming) (EC 6.1.1.10), encoded by metG [Arcpr_0221] or MetaCyc_GJI1_227_MONOMER.
- H(+) + diphosphate(3-) + AMP + L-valyl-tRNA(Val) <-> L-valine zwitterion + ATP + tRNA(Val) in the intracellular. L-Valine:tRNAVal ligase (AMP-forming) (EC 6.1.1.9), encoded by ARCPR_RS00015 [Arcpr_0003] or MetaCyc_GJI1_3_MONOMER.
- H(+) + diphosphate(3-) + AMP + Ala-tRNA(Ala) <-> ATP + L-alanine zwitterion + tRNA(Ala) in the intracellular. L-Alanine:tRNA(Ala) ligase (AMP-forming) (EC 6.1.1.7), encoded by alaS [Arcpr_0078] or MetaCyc_GJI1_80_MONOMER.
- H(+) + ATP + L-lysinium(1+) + MNXM95609 <-> diphosphate(3-) + AMP + L-lysyl-tRNA(Lys) in the intracellular. L-Lysine:tRNALys ligase (AMP-forming) (EC 6.1.1.6), encoded by lysS [Arcpr_1590] or MetaCyc_GJI1_1639_MONOMER.
- H(+) + diphosphate(3-) + AMP + Leu-tRNA(Leu) <-> L-leucine zwitterion + ATP + tRNA(Leu) in the intracellular. L-Leucine:tRNA(Leu) ligase (AMP-forming) (EC 6.1.1.4), encoded by leuS [Arcpr_1287] or MetaCyc_GJI1_1332_MONOMER.
- H(+) + diphosphate(3-) + AMP + L-threonyl-tRNA(Thr) <-> L-threonine zwitterion + ATP + tRNA(Thr) in the intracellular. L-Threonine:tRNA(Thr) ligase (AMP-forming) (EC 6.1.1.3), encoded by ARCPR_RS00815 [Arcpr_0164] or MetaCyc_GJI1_169_MONOMER.
- H(+) + diphosphate(3-) + AMP + L-tryptophyl-tRNA(Trp) <-> ATP + tRNA(Trp) + L-tryptophan zwitterion in the intracellular. L-Tryptophan -tRNA(Trp) ligase (AMP-forming) (EC 6.1.1.2), encoded by ARCPR_RS02895 [Arcpr_0578] or MetaCyc_GJI1_594_MONOMER.
- H(+) + diphosphate(3-) + AMP + L-tyrosyl-tRNA(Tyr) <-> ATP + L-tyrosine zwitterion + tRNA(Tyr) in the intracellular. L-Tyrosine:tRNA(Tyr) ligase (AMP-forming) (EC 6.1.1.1), encoded by ARCPR_RS00315 [Arcpr_0064] or MetaCyc_GJI1_66_MONOMER.
- H(+) + diphosphate(3-) + AMP + L-prolyl-tRNA(Pro) <-> L-proline + ATP + tRNA(Pro) in the intracellular. L-proline:tRNA(Pro) ligase (AMP-forming) (EC 6.1.1.15), encoded by proS [Arcpr_0757] or MetaCyc_GJI1_774_MONOMER.
- ATP + O-phospho-L-serine + tRNA(Cys) <-> diphosphate(3-) + AMP + O-Phosphoseryl-tRNA(Cys) in the intracellular. O-phospho-L-serine:tRNA(Cys) ligase (AMP-forming) (EC 6.1.1.27), encoded by sepS [Arcpr_1311].
- H(+) + ATP + tRNA(Gln) + L-glutamate <-> diphosphate(3-) + AMP + L-glutamyl-tRNA(Glu) in the intracellular. L-Glutamate:tRNA(Gln) ligase (AMP-forming) (EC 6.1.1.24), no gene assigned.